# Cardiolipin Biosynthesis CL(18:1(11Z)/16:0/22:5(4Z,7Z,10Z,13Z,16Z)/22:5(7Z,10Z,13Z,16Z,19Z)) (SMP0028448, PW029325)

Organism: Homo sapiens
Category: Metabolite Pathway / Metabolic

## Description
Cardiolipin (CL) is an important component of the inner mitochondrial membrane where it constitutes about 20% of the total lipid composition. It is essential for the optimal function of numerous enzymes that are involved in mitochondrial energy metabolism. (Wikipedia) Cardiolipin biosynthesis occurs mainly in the mitochondria, but there also exists an alternative synthesis route for CDP-diacylglycerol that takes place in the endoplasmic reticulum. This second route may supplement this pathway. All membrane-localized enzymes are coloured dark green in the image. First, dihydroxyacetone phosphate (or glycerone phosphate) from glycolysis is used by the cytosolic enzyme glycerol-3-phosphate dehydrogenase [NAD(+)] to synthesize sn-glycerol 3-phosphate. Second, the mitochondrial outer membrane enzyme glycerol-3-phosphate acyltransferase esterifies an acyl-group to the sn-1 position of sn-glycerol 3-phosphate to form 1-acyl-sn-glycerol 3-phosphate (lysophosphatidic acid or LPA). Third, the enzyme 1-acyl-sn-glycerol-3-phosphate acyltransferase converts LPA into phosphatidic acid (PA or 1,2-diacyl-sn-glycerol 3-phosphate) by esterifying an acyl-group to the sn-2 position of the glycerol backbone. PA is then transferred to the inner mitochondrial membrane to continue cardiolipin synthesis. Fourth, magnesium-dependent phosphatidate cytidylyltransferase catalyzes the conversion of PA into CDP-diacylglycerol. Fifth, CDP-diacylglycerol--glycerol-3-phosphate 3-phosphatidyltransferase synthesizes phosphatidylglycerophosphate (PGP). Sixth, phosphatidylglycerophosphatase and protein-tyrosine phosphatase dephosphorylates PGP to form phosphatidylglycerol (PG). Last, cardiolipin synthase catalyzes the synthesis of cardiolipin by transferring a phosphatidyl group from a second CDP-diacylglycerol to PG. It requires a divalent metal cation cofactor.

## Steps
1. NADH + Dihydroxyacetone phosphate + Hydrogen Ion => NAD + Glycerol 3-phosphate; enzyme: Glycerol-3-phosphate dehydrogenase [NAD(+)], cytoplasmic (GPD1)
2. Glycerol 3-phosphate + cis-Vaccenoyl-CoA => Coenzyme A + LPA(18:1(11Z)/0:0); enzyme: Glycerol-3-phosphate acyltransferase 1, mitochondrial (GPAM)
3. Palmityl-CoA + LPA(18:1(11Z)/0:0) => Coenzyme A + PA(18:1(11Z)/16:0); enzyme: 1-acyl-sn-glycerol-3-phosphate acyltransferase epsilon (AGPAT5)
4. Cytidine triphosphate + PA(18:1(11Z)/16:0) => CDP-DG(18:1(11Z)/16:0) + Pyrophosphate; enzyme: Phosphatidate cytidylyltransferase 2 (CDS2); EC 2.7.7.41
5. CDP-DG(18:1(11Z)/16:0) + Glycerol 3-phosphate => Cytidine monophosphate + PGP(18:1(11Z)/16:0); enzyme: CDP-diacylglycerol--glycerol-3-phosphate 3-phosphatidyltransferase, mitochondrial (PGS1); EC 2.7.8.5
6. Water + PGP(18:1(11Z)/16:0) => PG(18:1(11Z)/16:0) + Phosphate; enzyme: Phosphatidylglycerophosphatase and protein-tyrosine phosphatase 1 (PTPMT1)
7. PG(18:1(11Z)/16:0) + CDP-DG(22:5(4Z,7Z,10Z,13Z,16Z)/22:5(7Z,10Z,13Z,16Z,19Z)) => Cytidine monophosphate + CL(18:1(11Z)/16:0/22:5(4Z,7Z,10Z,13Z,16Z)/22:5(7Z,10Z,13Z,16Z,19Z)); enzyme: Cardiolipin synthase (CRLS1)

## Linked pathways
Glycolysis via Dihydroxyacetone phosphate

## Proteins
Phosphatidate cytidylyltransferase 2 (CDS2, O95674); Cardiolipin synthase (CRLS1, Q9UJA2); CDP-diacylglycerol--glycerol-3-phosphate 3-phosphatidyltransferase, mitochondrial (PGS1, Q32NB8); Glycerol-3-phosphate acyltransferase 1, mitochondrial (GPAM, Q9HCL2); Glycerol-3-phosphate dehydrogenase [NAD(+)], cytoplasmic (GPD1, P21695); Phosphatidylglycerophosphatase and protein-tyrosine phosphatase 1 (PTPMT1, Q8WUK0); 1-acyl-sn-glycerol-3-phosphate acyltransferase epsilon (AGPAT5, Q9NUQ2)

## Metabolites
CDP-DG(18:1(11Z)/16:0); CDP-DG(22:5(4Z,7Z,10Z,13Z,16Z)/22:5(7Z,10Z,13Z,16Z,19Z)); CL(18:1(11Z)/16:0/22:5(4Z,7Z,10Z,13Z,16Z)/22:5(7Z,10Z,13Z,16Z,19Z)); Coenzyme A; Cytidine monophosphate; Cytidine triphosphate; Dihydroxyacetone phosphate; Glycerol 3-phosphate; Hydrogen Ion; LPA(18:1(11Z)/0:0); NAD; NADH; PA(18:1(11Z)/16:0); PG(18:1(11Z)/16:0); PGP(18:1(11Z)/16:0); Palmityl-CoA; Phosphate; Pyrophosphate; Water; cis-Vaccenoyl-CoA

## References
PMID 16678169, PMID 21173190, PMID 22409430, PMID 18238778, PMID 16460752, PMID 24549054, PMID 7772607, PMID 14702039, PMID 17974005